# Metabolic pathways - Xanthomonas vesicatoria (part 8 of 8)
KEGG pathway xve01100
Organism: Xanthomonas vesicatoria (Prokaryotes > Bacteria > other Gammaproteobacteria > Xanthomonas)
Derived from the reference map by orthology, which does not show that the pathway is active here.

Further reactions:
R-S-Cysteinylglycine <=> S-Substituted L-cysteine. R-S-Cysteinylglycine + H2O <=> S-Substituted L-cysteine + Glycine (R04951, EC 3.4.11.1). Catalysed by leucyl aminopeptidase: BJD12_10655, BJD12_16445.
Glutathione disulfide <=> Glutathione. 2 Glutathione + NADP+ <=> Glutathione disulfide + NADPH + H+ (R00115, EC 1.8.1.7). Catalysed by glutathione reductase (NADPH): BJD12_04640.
Glutathione disulfide <=> Glutathione. Hydrogen peroxide + 2 Glutathione <=> Glutathione disulfide + 2 H2O (R00274, EC 1.11.1.9). Catalysed by glutathione peroxidase: BJD12_12370, BJD12_20710, BJD12_21090.
Glutathione disulfide <=> Glutathione. 2 Glutathione + ROOH <=> Glutathione disulfide + H2O + ROH (R12578, EC 1.11.1.27). Catalysed by glutaredoxin/glutathione-dependent peroxiredoxin: BJD12_19010.
L-Fucose <=> L-Fucono-1,5-lactone. L-Fucose + NAD+ <=> L-Fucono-1,5-lactone + NADH + H+ (R08926, EC 1.1.1.122). Catalysed by D-threo-aldose 1-dehydrogenase: BJD12_11625, BJD12_13355.
L-Fucono-1,5-lactone <=> L-Fuconate. L-Fucono-1,5-lactone + H2O <=> L-Fuconate (R10689, EC 3.1.1.120). Catalysed by L-fucono-1,5-lactonase: BJD12_11630.
Nitroalkane <=> Nitrite. Ethylnitronate + Oxygen + Reduced FMN <=> Acetaldehyde + Nitrite + FMN + H2O (R00025, EC 1.13.12.16). Catalysed by nitronate monooxygenase: BJD12_19775.
Peptide <=> L-Proline. Peptide + H2O <=> L-Proline + Peptide (R00135, EC 3.4.11.5). Catalysed by proline iminopeptidase: BJD12_17460.
4-Carboxy-4-hydroxy-2-oxoadipate <=> Oxaloacetate. 4-Carboxy-4-hydroxy-2-oxoadipate <=> Oxaloacetate + Pyruvate (R00350, EC 4.1.3.17). Catalysed by 4-hydroxy-4-methyl-2-oxoglutarate aldolase: BJD12_11485.
4-Hydroxy-2-oxoglutarate <=> Glyoxylate. 4-Hydroxy-2-oxoglutarate <=> Pyruvate + Glyoxylate (R00470, EC 4.1.3.42). Catalysed by 2-dehydro-3-deoxyphosphogluconate aldolase / (4S)-4-hydroxy-2-oxoglutarate aldolase: BJD12_02250.
L-Asparagine <=> L-Aspartate. L-Asparagine + H2O <=> L-Aspartate + Ammonia (R00485, EC 3.5.1.1). Catalysed by L-asparaginase: BJD12_17580.
L-Asparagine <=> L-Aspartate. ATP + L-Aspartate + L-Glutamine + H2O <=> AMP + Diphosphate + L-Asparagine + L-Glutamate (R00578, EC 6.3.5.4). Catalysed by asparagine synthase (glutamine-hydrolysing): BJD12_04935, asnB (BJD12_20590), BJD12_20815.
ITP <=> IMP. ITP + H2O <=> IMP + Diphosphate (R00720, EC 3.6.1.66). Catalysed by XTP/dITP diphosphohydrolase: BJD12_07745; nucleoside triphosphate diphosphatase: BJD12_06170.
ITP <=> IDP. ATP + IDP <=> ADP + ITP (R00722, EC 2.7.4.6). Catalysed by nucleoside-diphosphate kinase: BJD12_01505.
Ethanol <=> Acetaldehyde. Ethanol + NADP+ <=> Acetaldehyde + NADPH + H+ (R00746, EC 1.1.1.2). Catalysed by alcohol dehydrogenase (NADP+): BJD12_12695, BJD12_19230.
Ethanol <=> Acetaldehyde. Ethanol + NAD+ <=> Acetaldehyde + NADH + H+ (R00754, EC 1.1.1.1). Catalysed by S-(hydroxymethyl)glutathione dehydrogenase / alcohol dehydrogenase: BJD12_08570, BJD12_16110; alcohol dehydrogenase, propanol-preferring: BJD12_13140.
D-Sorbitol <=> D-Fructose. D-Sorbitol + NAD+ <=> D-Fructose + NADH + H+ (R00875, EC 1.1.1.-). Catalysed by galactitol 2-dehydrogenase / sorbitol dehydrogenase: BJD12_07710.
D-Ribose <=> D-Ribose 5-phosphate. ATP + D-Ribose <=> ADP + D-Ribose 5-phosphate (R01051, EC 2.7.1.15). Catalysed by ribokinase: BJD12_17100.
ADP-ribose <=> D-Ribose 5-phosphate. ADP-ribose + H2O <=> AMP + D-Ribose 5-phosphate (R01054, EC 3.6.1.13, 3.6.1.-). Catalysed by ADP-ribose diphosphatase: BJD12_17470; ADP compounds hydrolase: BJD12_06180.
O-Acetyl-L-homoserine <=> L-Homocysteine. O-Acetyl-L-homoserine + Hydrogen sulfide <=> L-Homocysteine + Acetate (R01287, EC 2.5.1.49). Catalysed by O-acetylhomoserine (thiol)-lyase: BJD12_06815.
2-Oxosuccinamate <=> Oxaloacetate. 2-Oxosuccinamate + H2O <=> Oxaloacetate + Ammonia (R00348, EC 3.5.1.3). Catalysed by omega-amidase: BJD12_02635.
5-Methylcytosine <=> Thymine. 5-Methylcytosine + H2O <=> Thymine + Ammonia (R01411, EC 3.5.4.1). Catalysed by cytosine/creatinine deaminase: BJD12_16045.
1,4-beta-D-Xylan <=> D-Xylose. D-Xylose + 1,4-beta-D-Xylan <=> 1,4-beta-D-Xylan + H2O (R01433, EC 3.2.1.37). Catalysed by xylan 1,4-beta-xylosidase: BJD12_11005, BJD12_11620, BJD12_11855, BJD12_19680.
D-Xylose <=> D-Xylulose (R01432, EC 5.3.1.5). Catalysed by xylose isomerase: BJD12_11830, BJD12_22330.
Cob(I)alamin <=> Cobamide coenzyme. ATP + Cob(I)alamin <=> Triphosphate + Cobamide coenzyme (R01492, EC 2.5.1.17). Catalysed by cob(I)alamin adenosyltransferase: BJD12_17265; cob(I)alamin adenosyltransferase: BJD12_06795.
Deoxycytidine <=> dCMP. dCMP + H2O <=> Deoxycytidine + Orthophosphate (R01664, EC 3.1.3.5, 3.1.3.89). Catalysed by 5'-nucleotidase: BJD12_21340; 5'/3'-nucleotidase: BJD12_22070; 5'-nucleotidase: BJD12_22640.
Pyridoxal <=> Pyridoxine. Pyridoxine + NADP+ <=> Pyridoxal + NADPH + H+ (R01708, EC 1.1.1.65). Catalysed by pyridoxine 4-dehydrogenase: BJD12_11310.
Pyridoxal <=> Pyridoxamine. Pyridoxamine + H2O + Oxygen <=> Pyridoxal + Ammonia + Hydrogen peroxide (R01710, EC 1.4.3.5). Catalysed by pyridoxamine 5'-phosphate oxidase: BJD12_05950.
Pyridoxal <=> Pyridoxine. Pyridoxine + Oxygen <=> Pyridoxal + Hydrogen peroxide (R01711, EC 1.4.3.5). Catalysed by pyridoxamine 5'-phosphate oxidase: BJD12_05950.
(R)-S-Lactoylglutathione <=> (R)-Lactate. (R)-S-Lactoylglutathione + H2O <=> Glutathione + (R)-Lactate (R01736, EC 3.1.2.6). Catalysed by hydroxyacylglutathione hydrolase: BJD12_18565.
2-Keto-D-gluconic acid <=> D-Gluconic acid. D-Gluconic acid + NADP+ <=> 2-Keto-D-gluconic acid + NADPH + H+ (R01739, EC 1.1.1.215). Catalysed by glyoxylate/hydroxypyruvate/2-ketogluconate reductase: BJD12_04475.
O-Acetyl-L-homoserine <=> L-Homoserine. Acetyl-CoA + L-Homoserine <=> CoA + O-Acetyl-L-homoserine (R01776, EC 2.3.1.31). Catalysed by homoserine O-acetyltransferase/O-succinyltransferase: BJD12_02715, BJD12_06045.
O-Acetyl-L-homoserine <=> L-Homocysteine. O-Acetyl-L-homoserine + Thiosulfate + Thioredoxin + H+ <=> L-Homocysteine + Sulfite + Thioredoxin disulfide + Acetate (R02026). Catalysed by cystathionine gamma-synthase: BJD12_06040; O-acetylhomoserine (thiol)-lyase: BJD12_06815.
Imidazole-4-acetaldehyde <=> Imidazole-4-acetate. Imidazole-4-acetaldehyde + NAD+ + H2O <=> Imidazole-4-acetate + NADH + H+ (R04065, EC 1.2.1.3). Catalysed by aldehyde dehydrogenase (NAD+): BJD12_17325.
N-Methylhistamine <=> Methylimidazole acetaldehyde. N-Methylhistamine + H2O + Oxygen <=> Methylimidazole acetaldehyde + Ammonia + Hydrogen peroxide (R04674, EC 1.4.3.4). Catalysed by monoamine oxidase: BJD12_08100.
Arachidonate <=> Phosphatidylcholine. Phosphatidylcholine + H2O <=> 1-Acyl-sn-glycero-3-phosphocholine + Arachidonate (R01317, EC 3.1.1.4). Catalysed by phospholipase A1/A2: BJD12_20755.
Nicotinamide-beta-riboside <=> Nicotinamide D-ribonucleotide. Nicotinamide D-ribonucleotide + H2O <=> Nicotinamide-beta-riboside + Orthophosphate (R02323, EC 3.1.3.5). Catalysed by 5'-nucleotidase: BJD12_21340; 5'/3'-nucleotidase: BJD12_22070.
Nicotinamide D-ribonucleotide <=> NAD+. NAD+ + H2O <=> AMP + Nicotinamide D-ribonucleotide (R00103, EC 3.6.1.22, 3.6.1.9). Catalysed by NAD+ diphosphatase: BJD12_15150; nucleoside triphosphate diphosphatase: BJD12_06170.
Nicotinamide D-ribonucleotide <=> NAD+. ATP + Nicotinamide D-ribonucleotide <=> Diphosphate + NAD+ (R00137, EC 2.7.7.1, 2.7.7.18). Catalysed by nicotinate-nucleotide adenylyltransferase: BJD12_04820; bifunctional NMN adenylyltransferase/nudix hydrolase: BJD12_16215.
Nicotinamide D-ribonucleotide <=> Nicotinamide. Nicotinamide D-ribonucleotide + Diphosphate <=> Nicotinamide + 5-Phospho-alpha-D-ribose 1-diphosphate (R01271, EC 2.4.2.12). Catalysed by nicotinamide phosphoribosyltransferase: BJD12_16220.
Nicotinamide D-ribonucleotide <=> Nicotinate D-ribonucleotide. Nicotinamide D-ribonucleotide + H2O <=> Nicotinate D-ribonucleotide + Ammonia (R02322, EC 3.5.1.42). Catalysed by nicotinamide-nucleotide amidase: BJD12_22130.
2,4-Diketo-3-deoxy-L-fuconate <=> (S)-Lactate. 2,4-Diketo-3-deoxy-L-fuconate + H2O <=> (S)-Lactate + Pyruvate (R10691, EC 3.7.1.26). Catalysed by 2,4-didehydro-3-deoxy-L-rhamnonate hydrolase: BJD12_11640.
Deoxyuridine <=> dUMP. ATP + Deoxyuridine <=> ADP + dUMP (R02099, EC 2.7.1.21). Catalysed by thymidine kinase: BJD12_12030.
Deoxyuridine <=> dUMP. dUMP + H2O <=> Deoxyuridine + Orthophosphate (R02102, EC 3.1.3.5, 3.1.3.89). Catalysed by 5'-nucleotidase: BJD12_21340; 5'/3'-nucleotidase: BJD12_22070; 5'-nucleotidase: BJD12_22640.
(R)-S-Lactoylglutathione <=> Methylglyoxal. (R)-S-Lactoylglutathione <=> Glutathione + Methylglyoxal (R02530, EC 4.4.1.5). Catalysed by lactoylglutathione lyase: BJD12_09050.
beta-D-Fructose 6-phosphate <=> alpha-D-Glucose 6-phosphate. alpha-D-Glucose 6-phosphate <=> beta-D-Fructose 6-phosphate (R02740, EC 5.3.1.9). Catalysed by glucose-6-phosphate isomerase: BJD12_00015.
2-Deoxy-D-ribose 5-phosphate <=> Deoxyribose. 2-Deoxy-D-ribose 5-phosphate + ADP <=> Deoxyribose + ATP (R02750, EC 2.7.1.15). Catalysed by ribokinase: BJD12_17100.
3-Oxoacyl-[acyl-carrier protein] <=> (3R)-3-Hydroxyacyl-[acyl-carrier protein]. (3R)-3-Hydroxyacyl-[acyl-carrier protein] + NADP+ <=> 3-Oxoacyl-[acyl-carrier protein] + NADPH + H+ (R02767, EC 1.1.1.100). Catalysed by 3-oxoacyl-[acyl-carrier protein] reductase: BJD12_11150, BJD12_14655, fabG.
(3R)-3-Hydroxyacyl-[acyl-carrier protein] <=> trans-2,3-Dehydroacyl-[acyl-carrier protein]. (3R)-3-Hydroxyacyl-[acyl-carrier protein] <=> trans-2,3-Dehydroacyl-[acyl-carrier protein] + H2O (R10208, EC 4.2.1.59). Catalysed by 3-hydroxyacyl-[acyl-carrier protein] dehydratase / trans-2-decenoyl-[acyl-carrier protein] isomerase: BJD12_09005; 3-hydroxyacyl-[acyl-carrier-protein] dehydratase: BJD12_20465.
UDP-N-acetylmuramoyl-L-alanyl-gamma-D-glutamyl-L-lysine <=> UDPMurNAc(oyl-L-Ala-D-gamma-Glu-L-Lys-D-Ala-D-Ala). ATP + UDP-N-acetylmuramoyl-L-alanyl-gamma-D-glutamyl-L-lysine + D-Alanyl-D-alanine <=> ADP + Orthophosphate + UDPMurNAc(oyl-L-Ala-D-gamma-Glu-L-Lys-D-Ala-D-Ala) (R04573, EC 6.3.2.10). Catalysed by UDP-N-acetylmuramoyl-tripeptide--D-alanyl-D-alanine ligase: BJD12_16865.
UDPMurNAc(oyl-L-Ala-D-gamma-Glu-L-Lys-D-Ala-D-Ala) <=> MurAc(oyl-L-Ala-D-gamma-Glu-L-Lys-D-Ala-D-Ala)-diphospho-undecaprenol. UDPMurNAc(oyl-L-Ala-D-gamma-Glu-L-Lys-D-Ala-D-Ala) + di-trans,poly-cis-Undecaprenyl phosphate <=> UMP + MurAc(oyl-L-Ala-D-gamma-Glu-L-Lys-D-Ala-D-Ala)-diphospho-undecaprenol (R05629, EC 2.7.8.13). Catalysed by phospho-N-acetylmuramoyl-pentapeptide-transferase: BJD12_16870.
MurAc(oyl-L-Ala-D-gamma-Glu-L-Lys-D-Ala-D-Ala)-diphospho-undecaprenol <=> Undecaprenyl-diphospho-N-acetylmuramoyl-(N-acetylglucosamine)-L-alanyl-gamma-D-glutamyl-L-lysyl-D-alanyl-D-alanine. MurAc(oyl-L-Ala-D-gamma-Glu-L-Lys-D-Ala-D-Ala)-diphospho-undecaprenol + UDP-N-acetyl-alpha-D-glucosamine <=> Undecaprenyl-diphospho-N-acetylmuramoyl-(N-acetylglucosamine)-L-alanyl-gamma-D-glutamyl-L-lysyl-D-alanyl-D-alanine + UDP (R05662, EC 2.4.1.227). Catalysed by UDP-N-acetylglucosamine--N-acetylmuramyl-(pentapeptide) pyrophosphoryl-undecaprenol N-acetylglucosamine transferase: BJD12_16880.
XTP <=> Xanthosine 5'-phosphate. XTP + H2O <=> Xanthosine 5'-phosphate + Diphosphate (R02720, EC 3.6.1.66). Catalysed by XTP/dITP diphosphohydrolase: BJD12_07745.
5-Hydroxyindoleacetaldehyde <=> Serotonin. Serotonin + H2O + Oxygen <=> 5-Hydroxyindoleacetaldehyde + Ammonia + Hydrogen peroxide (R02908, EC 1.4.3.4). Catalysed by monoamine oxidase: BJD12_08100.
Pantetheine <=> Pantetheine 4'-phosphate. ATP + Pantetheine <=> ADP + Pantetheine 4'-phosphate (R02971, EC 2.7.1.33). Catalysed by type III pantothenate kinase: BJD12_10805.
UDP-N-acetylmuramoyl-L-alanine <=> UDP-N-acetylmuramate. ATP + UDP-N-acetylmuramate + L-Alanine <=> ADP + Orthophosphate + UDP-N-acetylmuramoyl-L-alanine (R03193, EC 6.3.2.8). Catalysed by UDP-N-acetylmuramate--alanine ligase: BJD12_16885.
O-Acetyl-L-homoserine <=> L-Cystathionine. O-Acetyl-L-homoserine + L-Cysteine <=> L-Cystathionine + Acetate (R03217, EC 2.5.1.48). Catalysed by cystathionine gamma-synthase: BJD12_06040.
4-Trimethylammoniobutanal <=> 4-Trimethylammoniobutanoate. 4-Trimethylammoniobutanal + NAD+ + H2O <=> 4-Trimethylammoniobutanoate + NADH + H+ (R03283, EC 1.2.1.3). Catalysed by aldehyde dehydrogenase (NAD+): BJD12_17325.
2-Carboxy-2,5-dihydro-5-oxofuran-2-acetate <=> 3-Carboxy-cis,cis-muconate (R03307, EC 5.5.1.2). Catalysed by 3-carboxy-cis,cis-muconate cycloisomerase: BJD12_14580.
3-Carboxy-cis,cis-muconate <=> 3,4-Dihydroxybenzoate. 3,4-Dihydroxybenzoate + Oxygen <=> 3-Carboxy-cis,cis-muconate (R01631, EC 1.13.11.3). Catalysed by protocatechuate 3,4-dioxygenase, alpha subunit: BJD12_14575; protocatechuate 3,4-dioxygenase, beta subunit: BJD12_14570.
2-Carboxy-2,5-dihydro-5-oxofuran-2-acetate <=> 2-Oxo-2,3-dihydrofuran-5-acetate. 2-Carboxy-2,5-dihydro-5-oxofuran-2-acetate <=> 2-Oxo-2,3-dihydrofuran-5-acetate + CO2 (R03470, EC 4.1.1.44). Catalysed by 4-carboxymuconolactone decarboxylase: BJD12_01660, BJD12_14590.
3'-AMP <=> Adenosine. 3'-AMP + H2O <=> Adenosine + Orthophosphate (R01562, EC 3.1.3.6). Catalysed by 5'/3'-nucleotidase: BJD12_22070.
3'-UMP <=> Uridine. 3'-UMP + H2O <=> Uridine + Orthophosphate (R01877, EC 3.1.3.6). Catalysed by 5'/3'-nucleotidase: BJD12_22070.
Carbamate <=> Carbamoyl phosphate. ATP + Carbamate <=> ADP + Carbamoyl phosphate (R01395, EC 6.3.5.5). Catalysed by carbamoyl-phosphate synthase large subunit: BJD12_00750; carbamoyl-phosphate synthase small subunit: BJD12_00740.
D-Allose 6-phosphate <=> D-Allulose 6-phosphate (R09030, EC 5.3.1.6). Catalysed by ribose 5-phosphate isomerase B: BJD12_13420.
L-Selenocysteine <=> L-Alanine + Hydrogen selenide. L-Selenocysteine + Reduced acceptor <=> Hydrogen selenide + L-Alanine + Acceptor (R03599, EC 4.4.1.16). Catalysed by cysteine desulfurase / selenocysteine lyase: BJD12_05570.
Linoleate <=> Phosphatidylcholine. Phosphatidylcholine + H2O <=> 1-Acyl-sn-glycero-3-phosphocholine + Linoleate (R07064, EC 3.1.1.4). Catalysed by phospholipase A1/A2: BJD12_20755.
Glutaminyl-tRNA <=> L-Glutamine. ATP + L-Glutamine + tRNA(Gln) <=> AMP + Diphosphate + Glutaminyl-tRNA (R03652, EC 6.1.1.18). Catalysed by glutaminyl-tRNA synthetase: BJD12_17385.
2-Dehydro-3-deoxy-L-fuconate <=> L-Fuconate. L-Fuconate <=> 2-Dehydro-3-deoxy-L-fuconate + H2O (R03688, EC 4.2.1.68). Catalysed by L-fuconate dehydratase: BJD12_11645.
Aminoacetone <=> Methylglyoxal. Aminoacetone + H2O + Oxygen <=> Methylglyoxal + Ammonia + Hydrogen peroxide (R02529, EC 1.4.3.4). Catalysed by monoamine oxidase: BJD12_08100.
Phylloquinone <=> Phylloquinol. Phylloquinone + NADH + H+ <=> Phylloquinol + NAD+ (R03816, EC 1.6.5.2). Catalysed by NAD(P)H dehydrogenase (quinone): BJD12_12880; NAD(P)H dehydrogenase (quinone): BJD12_09450, BJD12_17590; NAD(P)H dehydrogenase (quinone): BJD12_14340.
Glutaminyl-tRNA <=> L-Glutamyl-tRNA(Gln). Glutaminyl-tRNA + L-Glutamate + Orthophosphate + ADP <=> L-Glutamyl-tRNA(Gln) + L-Glutamine + ATP + H2O (R03905, EC 6.3.5.7). Catalysed by aspartyl-tRNA(Asn)/glutamyl-tRNA(Gln) amidotransferase subunit A: BJD12_14155.
3'-CMP <=> Cytidine. 3'-CMP + H2O <=> Cytidine + Orthophosphate (R02370, EC 3.1.3.6). Catalysed by 5'/3'-nucleotidase: BJD12_22070.
2-Hydroxyglutarate <=> 2-Hydroxyglutaryl-CoA. Acetyl-CoA + 2-Hydroxyglutarate <=> Acetate + 2-Hydroxyglutaryl-CoA (R04000, EC 2.8.3.12). Catalysed by glutaconate CoA-transferase, subunit A: BJD12_14555; glutaconate CoA-transferase, subunit B: BJD12_14560.
3-Hydroxyisovaleryl-CoA <=> 3-Methylcrotonyl-CoA. 3-Hydroxyisovaleryl-CoA <=> 3-Methylcrotonyl-CoA + H2O (R04137, EC 4.2.1.17). Catalysed by 3-hydroxyacyl-CoA dehydrogenase / enoyl-CoA hydratase / 3-hydroxybutyryl-CoA epimerase: BJD12_19960.
(2S,3S)-3-Hydroxy-2-methylbutanoyl-CoA <=> 2-Methylacetoacetyl-CoA. (2S,3S)-3-Hydroxy-2-methylbutanoyl-CoA + NAD+ <=> 2-Methylacetoacetyl-CoA + NADH + H+ (R04203, EC 1.1.1.35). Catalysed by 3-hydroxyacyl-CoA dehydrogenase / enoyl-CoA hydratase / 3-hydroxybutyryl-CoA epimerase: BJD12_19960.
(2S,3S)-3-Hydroxy-2-methylbutanoyl-CoA <=> 2-Methylbut-2-enoyl-CoA. (2S,3S)-3-Hydroxy-2-methylbutanoyl-CoA <=> 2-Methylbut-2-enoyl-CoA + H2O (R04204, EC 4.2.1.17). Catalysed by 3-hydroxyacyl-CoA dehydrogenase / enoyl-CoA hydratase / 3-hydroxybutyryl-CoA epimerase: BJD12_19960.
(1E)-4-Oxobut-1-ene-1,2,4-tricarboxylate <=> (1E,3E)-4-Hydroxybuta-1,3-diene-1,2,4-tricarboxylate (R07839, EC 5.3.2.8). Catalysed by 4-oxalomesaconate tautomerase: BJD12_11490.
O-1-Alk-1-enyl-2-acyl-sn-glycero-3-phosphoethanolamine <=> 1-Alkenyl-2-acylglycerol. O-1-Alk-1-enyl-2-acyl-sn-glycero-3-phosphoethanolamine + H2O <=> 1-Alkenyl-2-acylglycerol + Ethanolamine phosphate (R07381, EC 3.1.4.3). Catalysed by phospholipase C: BJD12_06650, BJD12_18080.
4-Carboxy-4-hydroxy-2-oxoadipate <=> (1E)-4-Oxobut-1-ene-1,2,4-tricarboxylate. 4-Carboxy-4-hydroxy-2-oxoadipate <=> (1E)-4-Oxobut-1-ene-1,2,4-tricarboxylate + H2O (R04478, EC 4.2.1.83). Catalysed by 4-oxalmesaconate hydratase: BJD12_11495.
Phenylpropanoate <=> cis-3-(Carboxy-ethyl)-3,5-cyclo-hexadiene-1,2-diol. Phenylpropanoate + Oxygen + NADH + H+ <=> cis-3-(Carboxy-ethyl)-3,5-cyclo-hexadiene-1,2-diol + NAD+ (R06782, EC 1.14.12.19). Catalysed by 3-phenylpropionate/trans-cinnamate dioxygenase ferredoxin component: BJD12_05580.
5-Hydroxyindoleacetaldehyde <=> 5-Hydroxyindoleacetate. 5-Hydroxyindoleacetaldehyde + NAD+ + H2O <=> 5-Hydroxyindoleacetate + H+ + NADH (R04903, EC 1.2.1.3). Catalysed by aldehyde dehydrogenase (NAD+): BJD12_17325.
5-Hydroxykynurenamine <=> 4,6-Dihydroxyquinoline. 5-Hydroxykynurenamine + H2O + Oxygen <=> 4,6-Dihydroxyquinoline + Ammonia + Hydrogen peroxide + H2O (R04908, EC 1.4.3.4). Catalysed by monoamine oxidase: BJD12_08100.
Se-Methyl-L-selenocysteine <=> Methaneselenol. Se-Methyl-L-selenocysteine + H2O <=> Pyruvate + Ammonia + Methaneselenol (R09366, EC 4.4.1.1). Catalysed by cystathionine gamma-lyase: BJD12_08910.
L-Selenocysteine <=> L-Selenocystathionine. O-Phosphorylhomoserine + L-Selenocysteine <=> L-Selenocystathionine + Orthophosphate (R04944, EC 2.5.1.48). Catalysed by cystathionine gamma-synthase: BJD12_06040.
Selenohomocysteine <=> L-Selenomethionine. Selenohomocysteine + 5-Methyltetrahydropteroyltri-L-glutamate <=> L-Selenomethionine + Tetrahydropteroyltri-L-glutamate (R09365, EC 2.1.1.13, 2.1.1.14). Catalysed by 5-methyltetrahydrofolate--homocysteine methyltransferase: BJD12_21135, BJD12_21140; 5-methyltetrahydropteroyltriglutamate--homocysteine methyltransferase: BJD12_14295.
L-Selenomethionine <=> Methaneselenol. L-Selenomethionine + H2O <=> Methaneselenol + Ammonia + 2-Oxobutanoate (R04770, EC 4.4.1.1). Catalysed by cystathionine gamma-lyase: BJD12_08910.
L-Selenomethionine <=> Selenomethionyl-tRNA(Met). ATP + L-Selenomethionine + tRNA(Met) <=> AMP + Diphosphate + Selenomethionyl-tRNA(Met) (R04773, EC 6.1.1.10). Catalysed by methionyl-tRNA synthetase: BJD12_20345.
L-Selenocysteine <=> L-Selenocystathionine. O-Succinyl-L-homoserine + L-Selenocysteine <=> L-Selenocystathionine + Succinate (R04946, EC 2.5.1.48). Catalysed by cystathionine gamma-synthase: BJD12_06040.
Guanosine 3'-phosphate <=> Guanosine. Guanosine 3'-phosphate + H2O <=> Guanosine + Orthophosphate (R02148, EC 3.1.3.6). Catalysed by 5'/3'-nucleotidase: BJD12_22070.
trans-3-Chloroacrylic acid <=> trans-3-Chloroallyl aldehyde. trans-3-Chloroallyl aldehyde + H2O <=> trans-3-Chloroacrylic acid + 2 H+ (R05237, EC 1.2.1.3). Catalysed by aldehyde dehydrogenase (NAD+): BJD12_17325.
trans-3-Chloroallyl aldehyde <=> trans-3-Chloro-2-propene-1-ol. trans-3-Chloro-2-propene-1-ol + NAD+ <=> trans-3-Chloroallyl aldehyde + NADH + H+ (R05233, EC 1.1.1.1). Catalysed by S-(hydroxymethyl)glutathione dehydrogenase / alcohol dehydrogenase: BJD12_08570, BJD12_16110; alcohol dehydrogenase, propanol-preferring: BJD12_13140.
cis-3-Chloroacrylic acid <=> cis-3-Chloroallyl aldehyde. cis-3-Chloroallyl aldehyde + H2O <=> cis-3-Chloroacrylic acid + 2 H+ (R05238, EC 1.2.1.3). Catalysed by aldehyde dehydrogenase (NAD+): BJD12_17325.
cis-3-Chloroallyl aldehyde <=> cis-3-Chloro-2-propene-1-ol. cis-3-Chloro-2-propene-1-ol + NAD+ <=> cis-3-Chloroallyl aldehyde + NADH + H+ (R05234, EC 1.1.1.1). Catalysed by S-(hydroxymethyl)glutathione dehydrogenase / alcohol dehydrogenase: BJD12_08570, BJD12_16110; alcohol dehydrogenase, propanol-preferring: BJD12_13140.
Chloroacetic acid <=> Chloroacetaldehyde. Chloroacetaldehyde + NAD+ + H2O <=> Chloroacetic acid + NADH + H+ (R05286, EC 1.2.1.3). Catalysed by aldehyde dehydrogenase (NAD+): BJD12_17325.
D-Galactarate <=> 5-Dehydro-4-deoxy-D-glucarate. D-Galactarate <=> 5-Dehydro-4-deoxy-D-glucarate + H2O (R05608, EC 4.2.1.42). Catalysed by galactarate dehydratase: BJD12_07630.
L-Allothreonine <=> Glycine. L-Allothreonine <=> Glycine + Acetaldehyde (R06171, EC 4.1.2.48). Catalysed by threonine aldolase: BJD12_15030.
1-(1-Alkenyl)-sn-glycero-3-phosphoethanolamine <=> O-1-Alk-1-enyl-2-acyl-sn-glycero-3-phosphoethanolamine. O-1-Alk-1-enyl-2-acyl-sn-glycero-3-phosphoethanolamine + H2O <=> 1-(1-Alkenyl)-sn-glycero-3-phosphoethanolamine + Carboxylate (R07379, EC 3.1.1.4). Catalysed by phospholipase A1/A2: BJD12_20755.
Linamarin <=> Acetone cyanohydrin. Linamarin + H2O <=> Acetone cyanohydrin + beta-D-Glucose (R10040, EC 3.2.1.21). Catalysed by beta-glucosidase: BJD12_00035, BJD12_06230, BJD12_10190, BJD12_11860, BJD12_19225, BJD12_20665.
2-Dehydro-3-deoxy-L-fuconate <=> 2,4-Diketo-3-deoxy-L-fuconate. 2-Dehydro-3-deoxy-L-fuconate + NAD+ <=> 2,4-Diketo-3-deoxy-L-fuconate + NADH + H+ (R10690, EC 1.1.1.434). Catalysed by 2-dehydro-3-deoxy-L-fuconate 4-dehydrogenase: BJD12_11635.
(S)-2-Aminobutanoate <=> 2-Oxobutanoate. (S)-2-Aminobutanoate + 2-Oxoglutarate <=> 2-Oxobutanoate + L-Glutamate (R10991, EC 2.6.1.42). Catalysed by branched-chain amino acid aminotransferase: BJD12_17550.
(S)-2-Aminobutanoate <=> gamma-L-Glutamyl-L-2-aminobutyrate. ATP + L-Glutamate + (S)-2-Aminobutanoate <=> ADP + Orthophosphate + gamma-L-Glutamyl-L-2-aminobutyrate (R10993, EC 6.3.2.2). Catalysed by glutamate---cysteine ligase: BJD12_08610.
gamma-L-Glutamyl-L-2-aminobutyrate <=> Ophthalmate. ATP + gamma-L-Glutamyl-L-2-aminobutyrate + Glycine <=> ADP + Orthophosphate + Ophthalmate (R10994, EC 6.3.2.3). Catalysed by glutathione synthase: BJD12_06345.
Oxamate <=> Oxalate. Oxamate + H2O <=> Oxalate + Ammonia (R11617, EC 3.5.1.126). Catalysed by oxamate amidohydrolase: BJD12_14150.
H. pylori KDO2-lipid IVA <=> Stearoyl-KDO2-lipid IVA. Octadecanoyl-[acyl-carrier protein] + H. pylori KDO2-lipid IVA <=> Stearoyl-KDO2-lipid IVA + Acyl-carrier protein (R12193, EC 2.3.1.-). Catalysed by Kdo2-lipid IVA lauroyltransferase/acyltransferase: BJD12_08330, BJD12_09815.
UDP-N-acetylmuramoyl-L-alanine <=> UDP-N-acetyl-alpha-D-muramoyl-L-alanyl-L-glutamate. ATP + UDP-N-acetylmuramoyl-L-alanine + L-Glutamate <=> ADP + Orthophosphate + UDP-N-acetyl-alpha-D-muramoyl-L-alanyl-L-glutamate (R12272, EC 6.3.2.53). Catalysed by UDP-N-acetylmuramoyl-L-alanine---L-glutamate ligase: BJD12_05415.
UDP-N-acetyl-alpha-D-muramoyl-L-alanyl-L-glutamate <=> UDP-N-acetylmuramoyl-L-alanyl-D-glutamate. ATP + UDP-N-acetyl-alpha-D-muramoyl-L-alanyl-L-glutamate + H2O <=> AMP + Diphosphate + UDP-N-acetylmuramoyl-L-alanyl-D-glutamate (R12271, EC 5.1.1.23). Catalysed by UDP-N-acetyl-alpha-D-muramoyl-L-alanyl-L-glutamate epimerase: BJD12_05420.
Daidzin <=> Daidzein. Daidzin + H2O <=> Daidzein + beta-D-Glucose (R13051, EC 3.2.1.21). Catalysed by beta-glucosidase: BJD12_00035, BJD12_06230, BJD12_10190, BJD12_11860, BJD12_19225, BJD12_20665.
Acyl-[acyl-carrier protein] + Malonyl-[acyl-carrier protein] <=> 3-Oxoacyl-[acyl-carrier protein] + CO2 + Acyl-carrier protein (R02768, EC 2.3.1.179, 2.3.1.41). Catalysed by 3-oxoacyl-[acyl-carrier-protein] synthase I: BJD12_11130; 3-oxoacyl-[acyl-carrier-protein] synthase II: BJD12_18875.

Other genes on the map:
BJD12_03230: ubiquinol-cytochrome c reductase iron-sulfur subunit [K00411; EC 7.1.1.8]
BJD12_03225: cytochrome b [K00412]
BJD12_03220: cytochrome c1 [K00413]
BJD12_02745: cyd operon protein YbgT [K00424; EC 7.1.1.7]
BJD12_13470: acyl-CoA desaturase [K00507; EC 1.14.19.1]
BJD12_20310: delta 9 acyl-lipid fatty acid desaturase [K00507; EC 1.14.19.1]
BJD12_09170: F0F1 ATP synthase subunit A [K02108]
BJD12_09160: F0F1 ATP synthase subunit B [K02109]
BJD12_09165: ATP F0F1 synthase subunit C [K02110]
BJD12_09150: F0F1 ATP synthase subunit alpha [K02111; EC 7.1.2.2, 7.2.2.1]
BJD12_09140: F0F1 ATP synthase subunit beta [K02112; EC 7.1.2.2, 7.2.2.1]
BJD12_09155: F0F1 ATP synthase subunit delta [K02113]
BJD12_09135: F0F1 ATP synthase subunit epsilon [K02114]
BJD12_09145: F0F1 ATP synthase subunit gamma [K02115]
BJD12_10275: cytochrome c oxidase assembly protein [K02258]
BJD12_10285: cytochrome c oxidase subunit I [K02274; EC 7.1.1.9]
BJD12_10290: cytochrome c oxidase subunit II [K02275; EC 7.1.1.9]
BJD12_10270: cytochrome c oxidase subunit 3 [K02276; EC 7.1.1.9]
BJD12_19605: cytochrome o ubiquinol oxidase subunit III [K02299]
BJD12_19610: cytochrome o ubiquinol oxidase subunit IV [K02300]
BJD12_16855: cell division protein [K03587; EC 3.4.16.4]
BJD12_06085: monofunctional biosynthetic peptidoglycan transglycosylase [K03814; EC 2.4.99.28]
BJD12_14550: Rieske (2Fe-2S) protein [K03862; EC 1.14.13.82]
BJD12_14540: oxidoreductase [K03863]
BJD12_09975: FAD-dependent oxidoreductase [K03885; EC 1.6.5.9]
BJD12_06375: penicillin-binding protein 1B [K05365; EC 2.4.99.28, 3.4.16.4]
BJD12_07585: peptidase [K05366; EC 2.4.99.28, 3.4.16.4]
BJD12_19000: penicillin-binding protein 1C [K05367; EC 2.4.99.28]
BJD12_16145: penicillin-binding protein 2 [K05515; EC 3.4.16.4]
BJD12_16170: serine-type D-Ala-D-Ala carboxypeptidase [K07258; EC 3.4.16.4]
BJD12_19460: peptidase [K07260; EC 3.4.17.14]
BJD12_21860: cytochrome C [K08738]
BJD12_10535: acyl-CoA desaturase [K22769; EC 1.14.19.-]
BJD12_10540: hypothetical protein [K22770]
BJD12_06745: iron transporter [K28704; EC 6.3.2.-]
BJD12_06750: diaminopimelate decarboxylase [K28705; EC 4.1.1.-]
BJD12_21130: N-acylglucosamine 2-epimerase [K29027; EC 5.3.1.7]
BJD12_11650: L-fucose mutarotase [K29028; EC 5.1.3.29]

Modules complete in this genome:
Valine/isoleucine biosynthesis, pyruvate => valine / 2-oxobutanoate => isoleucine (M00019)
Shikimate pathway, phosphoenolpyruvate + erythrose-4P => chorismate (M00022)
Tryptophan biosynthesis, chorismate => tryptophan (M00023)
Phenylalanine biosynthesis, chorismate => phenylpyruvate => phenylalanine (M00024)
Tyrosine biosynthesis, chorismate => HPP => tyrosine (M00025)
Riboflavin biosynthesis, plants and bacteria, GTP => riboflavin/FMN/FAD (M00125)
Tetrahydrofolate biosynthesis, GTP => THF (M00126)
Histidine biosynthesis, PRPP => histidine (M00026)
Ornithine biosynthesis, glutamate => ornithine (M00028)
Methionine degradation (M00035)
De novo purine biosynthesis, PRPP + glutamine => IMP (M00048)
Adenine ribonucleotide biosynthesis, IMP => ADP,ATP (M00049)
Guanine ribonucleotide biosynthesis, IMP => GDP,GTP (M00050)
Pyrimidine ribonucleotide biosynthesis, UMP => UDP/UTP,CDP/CTP (M00052)
Deoxyribonucleotide biosynthesis, ADP/GDP/CDP/UDP => dATP/dGTP/dCTP/dUTP (M00053)
Methionine salvage pathway (M00034)
Leucine degradation, leucine => acetoacetate + acetyl-CoA (M00036)
beta-Oxidation, acyl-CoA synthesis (M00086)
Glucuronate degradation, glucuronate => pyruvate + glyceraldehyde-3P (M00061)
CMP-KDO biosynthesis, ribulose-5P => CMP-KDO (M00063)
Cytochrome bd ubiquinol oxidase (M00153)
Cysteine biosynthesis, homocysteine + serine => cysteine (M00338)
Histidine degradation, histidine => N-formiminoglutamate => glutamate (M00045)
NADH:quinone oxidoreductase, prokaryotes (M00144)
Succinate dehydrogenase, prokaryotes (M00149)
Citrate cycle, first carbon oxidation, oxaloacetate => 2-oxoglutarate (M00010)
Citrate cycle, second carbon oxidation, 2-oxoglutarate => oxaloacetate (M00011)
Glyoxylate cycle (M00012)
Glycolysis, core module involving three-carbon compounds (M00002)
Pentose phosphate pathway (Pentose phosphate cycle) (M00004)
PRPP biosynthesis, ribose-5P => PRPP (M00005)
Pentose phosphate pathway, oxidative phase, glucose-6P => ribulose-5P (M00006)
Glycolysis (Embden-Meyerhof pathway), glucose => pyruvate (M00001)
Glutathione biosynthesis, glutamate => glutathione (M00118)
Pentose phosphate pathway, non-oxidative phase, fructose-6P => ribose-5P (M00007)
Entner-Doudoroff pathway, glucose-6P => glyceraldehyde-3P + pyruvate (M00008)
Citrate cycle (TCA cycle, Krebs cycle) (M00009)
Proline biosynthesis, glutamate => proline (M00015)
Lysine biosynthesis, succinyl-DAP pathway, aspartate => lysine (M00016)
Threonine biosynthesis, aspartate => homoserine => threonine (M00018)
Coenzyme A biosynthesis, pantothenate => CoA (M00120)
Heme biosynthesis, plants and bacteria, glutamate => heme (M00121)
Cobalamin biosynthesis, cobyrinate a,c-diamide => cobalamin (M00122)
Biotin biosynthesis, pimeloyl-ACP/CoA => biotin (M00123)
Assimilatory sulfate reduction, sulfate => H2S (M00176)
Cytochrome bc1 complex respiratory unit (M00151)
Cytochrome c oxidase, prokaryotes (M00155)
UDP-Glc biosynthesis, Glc => UDP-Glc (M00549)
Galactonate degradation, De Ley-Doudoroff pathway, galactonate => glycerate-3P (M00552)
Betaine biosynthesis, choline => betaine (M00555)
Glycine cleavage system (M00621)
Assimilatory nitrate reduction, nitrate => ammonia (M00531)
Isoleucine biosynthesis, threonine => 2-oxobutanoate => isoleucine (M00570)
F-type ATPase, prokaryotes and chloroplasts (M00157)
Leucine biosynthesis, 2-oxoisovalerate => 2-oxoisocaproate (M00432)
Fatty acid biosynthesis, initiation (M00082)
Fatty acid biosynthesis, elongation (M00083)
CAM (Crassulacean acid metabolism), dark (M00168)
Pyruvate oxidation, pyruvate => acetyl-CoA (M00307)
beta-Oxidation (M00087)
Phosphatidylethanolamine (PE) biosynthesis, PA => PS => PE (M00093)
Siroheme biosynthesis, glutamyl-tRNA => siroheme (M00846)
dTDP-L-Rha biosynthesis, Glc-1P => dTDP-L-Rha (M00793)
Arginine biosynthesis, glutamate => acetylcitrulline => arginine (M00845)
Lipoic acid biosynthesis, plants and bacteria, octanoyl-ACP => dihydrolipoyl-E2/H (M00881)
Molybdenum cofactor biosynthesis, GTP => molybdenum cofactor (M00880)
Pyrimidine deoxyribonucleotide biosynthesis, UDP => dTTP (M00938)
Hydroxyproline degradation, trans-4-hydroxy-L-proline => 2-oxoglutarate (M00948)
Proline degradation, proline => glutamate (M00970)
UDP-GlcNAc biosynthesis, prokaryotes, Fru-6P => UDP-GlcNAc (M00909)
Adenine ribonucleotide degradation, AMP => Urate (M00958)
UDP-MurNAc biosynthesis, Fru-6P => UDP-MurNAc (M00995)
PreQ1 biosynthesis, GTP => 7-Aminomethyl-7-deazaguanine (M00988)
UDP-GlcA/GalA biosynthesis, UDP-Glc => UDP-GlcA => UDP-GalA (M00999)
UDP-MurNAc biosynthesis, anhMurNAc => UDP-MurNAc (M00996)
Methylcitrate cycle (M00982)
GDP-Man biosynthesis, Fru-6P => GDP-Man (M01000)
GDP-6-deoxy-Tal biosynthesis, GDP-Man => GDP-6-deoxy-Tal (M01019)

Related pathways:
Glycolysis / Gluconeogenesis; Citrate cycle (TCA cycle); Pentose phosphate pathway; Pentose and glucuronate interconversions; Fructose and mannose metabolism; Galactose metabolism; Ascorbate and aldarate metabolism; Fatty acid biosynthesis; Fatty acid degradation; Ubiquinone and other terpenoid-quinone biosynthesis; Oxidative phosphorylation; Arginine biosynthesis; Purine metabolism; Pyrimidine metabolism; Alanine, aspartate and glutamate metabolism; Glycine, serine and threonine metabolism; Monobactam biosynthesis; Cysteine and methionine metabolism; Valine, leucine and isoleucine degradation; Valine, leucine and isoleucine biosynthesis; Lysine biosynthesis; Lysine degradation; Penicillin and cephalosporin biosynthesis; Arginine and proline metabolism; Carbapenem biosynthesis; Histidine metabolism; Tyrosine metabolism; Phenylalanine metabolism; Chlorocyclohexane and chlorobenzene degradation; Benzoate degradation; Fluorobenzoate degradation; Tryptophan metabolism; Phenylalanine, tyrosine and tryptophan biosynthesis; Novobiocin biosynthesis; beta-Alanine metabolism; Taurine and hypotaurine metabolism; Selenocompound metabolism; Cyanoamino acid metabolism; D-Amino acid metabolism; Glutathione metabolism; Starch and sucrose metabolism; Other glycan degradation; Amino sugar and nucleotide sugar metabolism; Streptomycin biosynthesis; Polyketide sugar unit biosynthesis; Acarbose and validamycin biosynthesis; Lipopolysaccharide biosynthesis; O-Antigen nucleotide sugar biosynthesis; Exopolysaccharide biosynthesis; Peptidoglycan biosynthesis; Teichoic acid biosynthesis; Glycerolipid metabolism; Inositol phosphate metabolism; Glycerophospholipid metabolism; Ether lipid metabolism; alpha-Linolenic acid metabolism; Sphingolipid metabolism; Pyruvate metabolism; Xylene degradation; Toluene degradation; Chloroalkane and chloroalkene degradation; Naphthalene degradation; Aminobenzoate degradation; Glyoxylate and dicarboxylate metabolism; Nitrotoluene degradation; Propanoate metabolism; Styrene degradation; Butanoate metabolism; C5-Branched dibasic acid metabolism; One carbon pool by folate; Methane metabolism; Carbon fixation by Calvin cycle; Other carbon fixation pathways; Thiamine metabolism; Riboflavin metabolism; Vitamin B6 metabolism; Nicotinate and nicotinamide metabolism; Pantothenate and CoA biosynthesis; Biotin metabolism; Lipoic acid metabolism; Folate biosynthesis; Porphyrin metabolism; Terpenoid backbone biosynthesis; Pinene, camphor and geraniol degradation; Nitrogen metabolism; Sulfur metabolism; Caprolactam degradation; Degradation of flavonoids; Biosynthesis of various alkaloids; Biosynthesis of various plant secondary metabolites; Biosynthesis of unsaturated fatty acids
